Phenylalanine, tyrosine and tryptophan biosynthesis in Francisella tularensis subsp. holarctica
Subsystem of 119857.297 (emmamglass/Bacterial_Pathogens_GENRE_Database), a genome-scale metabolic model of Francisella tularensis subsp. holarctica. It holds 18 reactions and 22 genes.
The model file names no subsystems; reactions are grouped by the subsystem or pathway that their identifiers have in BiGG, VMH, KEGG or MetaCyc, so a group may be only a fragment of its pathway.
The model names genes by KEGG entries, such as ftl:FTL_0173. These are probably homologs, not this organism's own genes.

reaction | equation | compartment | EC | gene rule | PMID
Shikimate 5-Dehydrogenase | Shikimate + NADP ⇌ 3-Dehydroshikimate + NADPH + H+ | cytosol | 1.1.1.25, 1.1.1.282 | ftl:FTL_0173 or ftl:FTL_0481 | -
3-DEHYDROQUINATE-DEHYDRATASE-RXN | 5-Dehydroquinate ⇌ H2O + 3-Dehydroshikimate | cytosol | 4.2.1.10 | ftu:FTT_0471 | -
L-Arogenate hydro-lyase (decarboxylating) | Pretyrosine + H+ → H2O + CO2 + L-Phenylalanine | cytosol | 4.2.1.51, 4.2.1.91 | fth:FTH_0181 or ftl:FTL_1336 | -
ATP:shikimate 3-phosphotransferase | ATP + Shikimate ⇌ ADP + H+ + 3-phosphoshikimate | cytosol | 2.7.1.71 | ftl:FTL_0801 | -
3-Phosphoshikimate 1-Carboxyvinyltransferase | 3-phosphoshikimate + Phosphoenolpyruvate → Phosphate + 5-O--1-Carboxyvinyl-3-phosphoshikimate | cytosol | 2.5.1.19 | ftl:FTL_0852 | -
Chorismate Synthase | 5-O--1-Carboxyvinyl-3-phosphoshikimate → Phosphate + Chorismate | cytosol | 4.2.3.5 | ftl:FTL_0377 | -
Chorismate Mutase | Chorismate → Prephenate | cytosol | 5.4.99.5 | fth:FTH_0326 or fcn:FN3523_0030 or mmh:Mmah_1023 | -
Prephenate Dehydratase | H+ + Prephenate → Phenylpyruvate + H2O + CO2 | cytosol | 4.2.1.51, 4.2.1.91 | fth:FTH_0181 or ftl:FTL_1336 | -
Prephenate Dehydrogenase | NAD + Prephenate → NADH + CO2 + p-hydroxyphenylpyruvate | cytosol | 1.3.1.12 | tfo:BFO_1679 | -
ANS | L-Glutamine + Chorismate → Pyruvate + L-Glutamate + H+ + Anthranilate | cytosol | 4.1.3.27 | ftq:RO31_2143 or ftl:FTL_1966 or fth:FTH_1236 | -
ANPRT | Anthranilate + PRPP → N-5-phosphoribosyl-anthranilate + PPi + H+ | cytosol | 2.4.2.18 | fth:FTH_1881 or daa:AKL17_1428 | -
Pra Isomerase | N-5-phosphoribosyl-anthranilate ⇌ 1-(2-carboxyphenylamino)-1-deoxyribulose 5-phosphate | cytosol | 5.3.1.24 | ftl:FTL_1958 | -
1-(2-Carboxyphenylamino)-1-deoxy-D-ribulose-5-phosphate | 1-(2-carboxyphenylamino)-1-deoxyribulose 5-phosphate + H+ → H2O + CO2 + Indoleglycerol phosphate | cytosol | 4.1.1.48 | ftl:FTL_1958 | -
(1S,2R)-1-C-(Indol-3-Yl)Glycerol 3-Phosphate D-Glyceraldehyde-3-Phosphate-Lyase | Indoleglycerol phosphate ⇌ Glyceraldehyde3-phosphate + indol | cytosol | 4.1.2.8, 4.2.1.20 | ftl:FTL_0098 or ftl:FTL_0099 | -
L-Serine hydro-lyase (adding indoleglycerol-phosphate) | L-Serine + indol → L-Tryptophan + H2O | cytosol | 4.2.1.122, 4.2.1.20 | ftl:FTL_0098 or ftl:FTL_0099 | -
Chorismate Pyruvate-Lyase (Amino-Accepting; Anthranilate-Forming) | NH3 + Chorismate → H2O + Pyruvate + H+ + Anthranilate | cytosol | 4.1.3.27 | ftq:RO31_2143 or ftl:FTL_1966 or fth:FTH_1236 | -
Dahpsyn-Rxn.N | H2O + Phosphoenolpyruvate + D-Erythrose4-phosphate → Phosphate + DAHP | cytosol | 2.5.1.54, 4.1.2.15 | ftl:FTL_1240 | -
3-Dehydroquinate-Synthase-Rxn.D | DAHP → 5-Dehydroquinate + Phosphate | cytosol | 4.2.3.4 | fth:FTH_0795 | -